Tyrosine metabolism in Bifidobacterium animalis lactis CNCM I-2494
Subsystem of AGORA 1.03 Bifidobacterium animalis lactis CNCM I-2494, a genome-scale metabolic model of Bifidobacterium animalis lactis CNCM I-2494. It holds 3 reactions and 2 genes.

1. Arogenate dehydrogenase (NAD+)
   L-Arogenate + NAD+ <-> CO2 + NADH + L-tyrosine  (cytosol)
   Genes: 1042403.6.peg.1161

2. Arogenate dehydrogenase (NADP+)
   L-Arogenate + NADP+ <-> CO2 + NADPH + L-tyrosine  (cytosol)
   Genes: 1042403.6.peg.1161

3. Tyrosine Transaminase, EC 2.6.1.1, 2.6.1.5, 2.6.1.57
   2-Oxoglutarate + L-tyrosine <-> 3-(4-hydroxyphenyl)pyruvate + L-glutamate(1-)  (cytosol)
   Genes: 1042403.4.peg.1218